One subsystem of AGORA2 Acinetobacter baumannii NIPH 528, a genome-scale metabolic model of Acinetobacter baumannii NIPH 528, version 2.01: 3 reactions and 4 genes.

reaction | equation | compartment | EC | gene rule | PMID
D-Fructose 1-Phosphate D-Glyceraldehyde-3-Phosphate-Lyase | D-Fructose 1-phosphate ⇌ Dihydroxyacetone phosphate + D-Glyceraldehyde | cytosol | 4.1.2.13 | F916_RS12265 | -
Phosphomannomutase | D-Mannose 1-phosphate ⇌ D-Mannose 6-phosphate | cytosol | 5.4.2.8 | F916_RS04610 or F916_RS08440 | -
Mannose-6-Phosphate Isomerase | D-Mannose 6-phosphate ⇌ D-Fructose 6-phosphate | cytosol | 5.3.1.8 | F916_RS08770 | -

Subsystem: Fructose and mannose metabolism